One subsystem of Core_model_1_0_0_alpha (Subasree514/Flux_Simulations), a genome-scale metabolic model of an organism or community that the file does not name: 23 reactions.

1. MALIC-NAD-RXN:Malate dehydrogenase (oxaloacetate decarboxylating), EC 1.1.1.38
   L-Malate + NAD → CARBON-DIOXIDE + Pyruvate + NADH  (mitochondrion)

2. 3PGAREARR-RXN:Phosphoglycerate mutase, EC 5.4.2.1
   3-Phosphoglycerate ⇌ 2-PG  (cytoplasm)

3. 2PGADEHYDRAT-RXN:Phosphopyruvate hydratase, EC 4.2.1.11
   2-PG ⇌ H2O + PHOSPHO-ENOL-PYRUVATE  (cytoplasm)

4. PEPCARBOX-RXN:Phosphoenolpyruvate carboxylase, EC 4.1.1.31
   H2CO3 + PHOSPHO-ENOL-PYRUVATE → Pi + OXALACETIC_ACID  (cytoplasm)

5. MALATE-DEH-RXN:Malate dehydrogenase, EC 1.1.1.37
   L-Malate + NAD ⇌ H+ + NADH + OXALACETIC_ACID  (cytoplasm)

6. PEPCARBOXYKIN-RXN:Phosphoenolpyruvate carboxykinase (ATP), EC 4.1.1.49
   ATP + OXALACETIC_ACID → PHOSPHO-ENOL-PYRUVATE + CARBON-DIOXIDE + ADP  (cytoplasm)

7. 3PGAREARR-RXN:Phosphoglycerate mutase, EC 5.4.2.1
   3-Phosphoglycerate ⇌ 2-PG  (plastid)

8. 2PGADEHYDRAT-RXN:Phosphopyruvate hydratase, EC 4.2.1.11
   2-PG ⇌ H2O + PHOSPHO-ENOL-PYRUVATE  (plastid)

9. F16ALDOLASE-RXN:Fructose-bisphosphate aldolase, EC 4.1.2.13
   FRUCTOSE-16-DIPHOSPHATE ⇌ DIHYDROXY-ACETONE-PHOSPHATE + Glyceraldehyde3-phosphate  (cytoplasm)

10. GAPOXNPHOSPHN-RXN:Glyceraldehyde 3-phosphate dehydrogenase (phosphorylating), EC 1.2.1.12
   Glyceraldehyde3-phosphate + Pi + NAD ⇌ H+ + NADH + 1,3-Bisphospho-D-glycerate  (cytoplasm)

11. PHOSGLYPHOS-RXN:Phosphoglycerate kinase, EC 2.7.2.3
   3-Phosphoglycerate + ATP ⇌ ADP + 1,3-Bisphospho-D-glycerate  (cytoplasm)

12. F16ALDOLASE-RXN:Fructose-bisphosphate aldolase, EC 4.1.2.13
   FRUCTOSE-16-DIPHOSPHATE ⇌ Glyceraldehyde3-phosphate + DIHYDROXY-ACETONE-PHOSPHATE  (plastid)

13. GAPOXNPHOSPHN-RXN:Glyceraldehyde 3-phosphate dehydrogenase (phosphorylating), EC 1.2.1.12
   Glyceraldehyde3-phosphate + Pi + NAD ⇌ H+ + NADH + 1,3-Bisphospho-D-glycerate  (plastid)

14. PHOSGLYPHOS-RXN:Phosphoglycerate kinase, EC 2.7.2.3
   ATP + 3-Phosphoglycerate ⇌ 1,3-Bisphospho-D-glycerate + ADP  (plastid)

15. F16BDEPHOS-RXN:Fructose-bisphosphatase, EC 3.1.3.11
   FRUCTOSE-16-DIPHOSPHATE + H2O → FRUCTOSE-6P + Pi  (cytoplasm)

16. PGLUCISOM-RXN:Glucose-6-phosphate isomerase, EC 5.3.1.9
   GLC-6-P ⇌ FRUCTOSE-6P  (cytoplasm)

17. F16BDEPHOS-RXN:Fructose-bisphosphatase, EC 3.1.3.11
   FRUCTOSE-16-DIPHOSPHATE + H2O → Pi + FRUCTOSE-6P  (plastid)

18. PGLUCISOM-RXN:Glucose-6-phosphate isomerase, EC 5.3.1.9
   GLC-6-P ⇌ FRUCTOSE-6P  (plastid)

19. MALATE-DEH-RXN:Malate dehydrogenase, EC 1.1.1.37
   L-Malate + NAD ⇌ OXALACETIC_ACID + H+ + NADH  (mitochondrion)

20. MALATE-DEH-RXN:Malate dehydrogenase, EC 1.1.1.37
   L-Malate + NAD ⇌ H+ + NADH + OXALACETIC_ACID  (plastid)

21. MALATE-DEH-RXN:Malate dehydrogenase, EC 1.1.1.37
   L-Malate + NAD ⇌ H+ + NADH + OXALACETIC_ACID  (peroxisome)

22. MALIC-NADP-RXN:Malate dehydrogenase (oxaloacetate decarboxylating) (NADP+), EC 1.1.1.40
   L-Malate + NADP → NADPH + CARBON-DIOXIDE + Pyruvate  (cytoplasm)

23. MALIC-NADP-RXN:Malate dehydrogenase (oxaloacetate decarboxylating) (NADP+), EC 1.1.1.40
   L-Malate + NADP → Pyruvate + CARBON-DIOXIDE + NADPH  (plastid)

Subsystem: Gluconeogenesis